Glycerophospholipid metabolism in Salmonella enterica subsp enterica serovar Muenchen str 2009K 0951 (part 1 of 2)
Subsystem of AGORA2 Salmonella enterica subsp enterica serovar Muenchen str 2009K 0951, a genome-scale metabolic model of Salmonella enterica subsp enterica serovar Muenchen str 2009K 0951, version 2.01. It holds 202 reactions and 67 genes.

- 1-Alkenyl-2-acylglycerol + CDPcholine ⇌ Choline plasmalogen + CMP + H+ in the cytosol. CDPcholine:1-alkenyl-2-acylglycerol cholinephosphotransferase, encoded by WP_024154390.1.
- 1-alkyl-sn-glycerol 3-phosphate(1-) + Acetyl-CoA + H+ ⇌ 2-Acetyl-1-alkyl-sn-glycero-3-phosphate + CoA in the cytosol. Acetyl-CoA:1-alkyl-sn-glycero-3-phosphate 2-O-acetyltransferase, encoded by L097_RS24320 or WP_001263889.1.
- 14-methyl-hexa-decanoyl-ACP + CoA ⇌ acyl carrier protein + fa12coa,Anteiso-C17:0 CoA Anteisoheptadecanoyl-CoA in the cytosol. 14-methyl-hexa-decanoyl-ACP[acyl-carrier-protein] transferase (EC 2.3.1.180), encoded by L097_RS23735.
- 2-methylbutanoyl-CoA(4-) + acyl carrier protein ⇌ 2-methylbutanoyl-ACP,2-methylbutyryl-ACP + CoA in the cytosol. 2-methylbutanoyl-CoA[acyl-carrier-protein] transferase (EC 2.3.1.180), encoded by L097_RS23735.
- 12-methyl-tetra-decanoyl-ACP + CoA ⇌ acyl carrier protein + fa4coa,Anteiso-C15:0 CoA Anteisopentadecanoyl-CoA in the cytosol. 12-methyl-tetra-decanoyl-ACP[acyl-carrier-protein] transferase (EC 2.3.1.180), encoded by L097_RS23735.
- acyl carrier protein + isobutyryl-CoA(4-) ⇌ 2-methylpropionyl-ACP,isobutyryl-ACP + CoA in the cytosol. 2-methylpropionyl-CoA[acyl-carrier-protein] transferase (EC 2.3.1.180), encoded by L097_RS23735.
- 14-methyl-pentadecanoyl-ACP + CoA ⇌ acyl carrier protein + fa6coa,Iso-C16:0 CoA Isohexadecanoyl-CoA in the cytosol. 14-methyl-pentadecanoyl-ACP[acyl-carrier-protein] transferase (EC 2.3.1.180), encoded by L097_RS23735.
- 15-methyl-hexa-decanoyl-ACP + CoA ⇌ acyl carrier protein + fa11coa, Iso-C17:0 CoA Isoheptadecanoyl-CoA in the cytosol. 15-methyl-hexa-decanoyl-ACP[acyl-carrier-protein] transferase (EC 2.3.1.180), encoded by L097_RS23735.
- 13-methyl-tetra-decanoyl-ACP + CoA ⇌ acyl carrier protein + fa3coa,Iso-C15:0 CoA Isopentadecanoyl-CoA in the cytosol. 13-methyl-tetra-decanoyl-ACP[acyl-carrier-protein] transferase (EC 2.3.1.180), encoded by L097_RS23735.
- 12-methyl-tridecanoyl-ACP + CoA ⇌ acyl carrier protein + fa1coa,Iso-C14:0 CoA Isotetradecanoyl-CoA in the cytosol. 12-methyl-tridecanoyl-ACP[acyl-carrier-protein] transferase (EC 2.3.1.180), encoded by L097_RS23735.
- acyl carrier protein + Isovaleryl-CoA ⇌ 3-methylbutanoyl-ACP,isovaleryl-ACP + CoA in the cytosol. 3-methylbutanoyl-CoA[acyl-carrier-protein] transferase (EC 2.3.1.180), encoded by L097_RS23735.
- CoA + Palmitoyl-ACP (n-C16:0ACP) ⇌ acyl carrier protein + Palmitoyl-CoA (n-C16:0CoA) in the cytosol. hexadecanoyl-ACP[acyl-carrier-protein] transferase (EC 2.3.1.180), encoded by L097_RS23735.
- CoA + Octadecanoyl-ACP (n-C18:0ACP) ⇌ acyl carrier protein + Stearoyl-CoA (n-C18:0CoA) in the cytosol. stearyl-ACP[acyl-carrier-protein] transferase (EC 2.3.1.180), encoded by L097_RS23735.
- CoA + Myristoyl-ACP (n-C14:0ACP) ⇌ acyl carrier protein + Tetradecanoyl-CoA (n-C14:0CoA) in the cytosol. tetradecanoyl-ACP[acyl-carrier-protein] transferase (EC 2.3.1.180), encoded by L097_RS23735.
- 1-tetradecanoyl-sn-glycerol 3-phosphate + Tetradecanoyl-CoA (n-C14:0CoA) → CoA + 1,2-ditetradecanoyl-sn-glycerol 3-phosphate in the cytosol. myristoyl-1-acylglycerol-3-phosphate O-acyltransferase (EC 2.3.1.51), encoded by WP_000965730.1 or L097_RS02800.
- CTP + H+ + 1,2-ditetradecanoyl-sn-glycerol 3-phosphate → CDP-1,2-ditetradecanoylglycerol + Diphosphate in the cytosol. CDP-diacylglycerol synthetase (n-C14:0) (EC 2.7.7.41), encoded by WP_000922422.1 or L097_RS17740.
- CDP-1,2-ditetradecanoylglycerol + H2O → CMP + 2 H+ + 1,2-ditetradecanoyl-sn-glycerol 3-phosphate in the cytosol. CDP-Diacylglycerol pyrophostatase (n-C14:0) (EC 3.6.1.26), encoded by L097_RS01230 or WP_000750756.1.
- CDP-1,2-ditetradecanoylglycerol + Glycerol 3-phosphate → CMP + H+ + Phosphatidylglycerophosphate (ditetradecanoyl, n-C14:0) in the cytosol. Phosphatidylglycerol synthase (n-C14:0) (EC 2.7.8.5), encoded by WP_001160192.1 or L097_RS13995.
- H2O + Phosphatidylglycerophosphate (ditetradecanoyl, n-C14:0) → Phosphatidylglycerol (ditetradecanoyl, n-C14:0) + phosphate in the cytosol. phosphatidylglycerol phosphate phosphatase (n-C14:0) (EC 3.1.3.27), encoded by (WP_000154063.1 or L097_RS09450) or (WP_000948636.1 or L097_RS13455).
- 2 Phosphatidylglycerol (ditetradecanoyl, n-C14:0) ⇌ cardiolipin (tetratetradecanoyl, n-C14:0) + Glycerol in the cytosol. myristoyl-cardiolipin synthase (EC 2.7.8.-), encoded by L097_RS13600 or L097_RS18470.
- 2 Phosphatidylglycerol (dihexadecanoyl, n-C16:0) ⇌ cardiolipin (tetrahexadecanoyl, n-C16:0) + Glycerol in the cytosol. palmitoyl-cardiolipin synthase (EC 2.7.8.-), encoded by L097_RS13600 or L097_RS18470.
- 2 Phosphatidylglycerol (dioctadecanoyl, n-C18:0) ⇌ cardiolipin (tetraoctadecanoyl, n-C18:0) + Glycerol in the cytosol. stearoyl-cardiolipin synthase (EC 2.7.8.-), encoded by L097_RS13600 or L097_RS18470.
- 2 Phosphatidylglycerol (12-methyl-tetradecanoyl, anteiso-C15) ⇌ cardiolipin (12-methyl-tetradecanoyl, anteiso-C15) + Glycerol in the cytosol. anteisopentadecanoyl-cardiolipin synthase (EC 2.7.8.-), encoded by L097_RS13600 or L097_RS18470.
- 2 Phosphatidylglycerol (14-methyl-hexadecanoyl, anteiso-C17) ⇌ cardiolipin (14-methyl-hexadecanoyl, anteiso-C17) + Glycerol in the cytosol. anteisoheptadecanoyl-cardiolipin synthase (EC 2.7.8.-), encoded by L097_RS13600 or L097_RS18470.
- 2 Phosphatidylglycerol (12-methyltridecanoyl, iso-C14) ⇌ cardiolipin (12-methyl-tridecanoyl, iso-C14) + Glycerol in the cytosol. isotetradecanoyl-cardiolipin synthase (EC 2.7.8.-), encoded by L097_RS13600 or L097_RS18470.
- 2 Phosphatidylglycerol (13-methyltetradecanoyl, iso-C15) ⇌ cardiolipin (13-methyl-tetradecanoyl, iso-C15) + Glycerol in the cytosol. isopentadecanoyl-cardiolipin synthase (EC 2.7.8.-), encoded by L097_RS13600 or L097_RS18470.
- 2 Phosphatidylglycerol (14-methylpentadecanoyl, iso-C16) ⇌ cardiolipin (14-methyl-pentadecanoyl, iso-C16) + Glycerol in the cytosol. isohexadecanoyl-cardiolipin synthase (EC 2.7.8.-), encoded by L097_RS18470 or L097_RS13600.
- 2 Phosphatidylglycerol (15-methyl-hexadecanoyl, iso-C17) ⇌ cardiolipin (15-methyl-hexadecanoyl, iso-C17) + Glycerol in the cytosol. isoheptadecanoyl-cardiolipin synthase (EC 2.7.8.-), encoded by L097_RS18470 or L097_RS13600.
- Glycerol + NAD+ → glycerone + H+ + NADH in the cytosol. Glycerol dehydrogenase (EC 1.1.1.6), encoded by (L097_RS16040 or L097_RS01010 or L097_RS06620 or WP_021294462.1 or WP_000258840.1) or (L097_RS16040 or L097_RS01010 or L097_RS06620 or WP_021294462.1 or WP_000258840.1).
- ATP + Glycerol → ADP + Glycerol 3-phosphate + H+ in the cytosol. Glycerol Kinase (EC 2.7.1.30), encoded by WP_000136809.1 or L097_RS01125.
- Dodecanoyl-ACP (n-C12:0ACP) + Glycerol 3-phosphate → 1-acyl-sn-glycerol 3-phosphate(2-) + acyl carrier protein in the cytosol. glycerol-3-phosphate acyltransferase (C12:0) (EC 2.3.1.15), encoded by (L097_RS04470 or WP_001272784.1) or (L097_RS02630 and L097_RS23725).
- 1-acyl-sn-glycerol 3-phosphate(2-) + Dodecanoyl-ACP (n-C12:0ACP) → acyl carrier protein + 1,2-didodecanoyl-sn-glycerol 3-phosphate in the cytosol. 1-tetradecanoyl-sn-glycerol 3-phosphate O-acyltransferase (n-C12:0) (EC 2.3.1.51), encoded by L097_RS02800 or WP_000965730.1.
- CTP + H+ + 1,2-didodecanoyl-sn-glycerol 3-phosphate → CDP-1,2-didodecanoylglycerol + Diphosphate in the cytosol. CDP-diacylglycerol synthetase (n-C12:0) (EC 2.7.7.41), encoded by WP_000922422.1 or L097_RS17740.
- CDP-1,2-didodecanoylglycerol + H2O → CMP + 2 H+ + 1,2-didodecanoyl-sn-glycerol 3-phosphate in the cytosol. CDP-Diacylglycerol pyrophostatase (n-C12:0) (EC 3.6.1.26), encoded by WP_000750756.1 or L097_RS01230.
- CDP-1,2-didodecanoylglycerol + Glycerol 3-phosphate → CMP + H+ + Phosphatidylglycerophosphate (didodecanoyl, n-C12:0) in the cytosol. Phosphatidylglycerol synthase (n-C12:0) (EC 2.7.8.5), encoded by L097_RS13995 or WP_001160192.1.
- H2O + Phosphatidylglycerophosphate (didodecanoyl, n-C12:0) → Phosphatidylglycerol (didodecanoyl, n-C12:0) + phosphate in the cytosol. phosphatidylglycerol phosphate phosphatase (n-C14:0) (EC 3.1.3.27), encoded by (L097_RS09450 or WP_000154063.1) or (L097_RS13455 or WP_000948636.1).
- CDP-1,2-didodecanoylglycerol + L-serine → CMP + H+ + phosphatidylserine (didodecanoyl, n-C12:0) in the cytosol. Phosphatidylserine syntase (n-C12:0) (EC 2.7.8.8), encoded by L097_RS04200.
- H+ + phosphatidylserine (didodecanoyl, n-C12:0) → CO2 + phosphatidylethanolamine (didodecanoyl, n-C12:0) in the cytosol. Phosphatidylserine decarboxylase (n-C12:0) (EC 4.1.1.65), encoded by L097_RS00660 or WP_021294395.1.
- 1-acyl-sn-glycerol 3-phosphate(2-) + H2O → laurate + Glycerol 3-phosphate + H+ in the cytosol. Lysophospholipase L1 (2-acylglycerophosphotidate, n-C12:0) (EC 3.1.1.5), encoded by L097_RS12205 or WP_000487685.1.
- Glycerol 3-phosphate + Myristoyl-ACP (n-C14:0ACP) → 1-tetradecanoyl-sn-glycerol 3-phosphate + acyl carrier protein in the cytosol. glycerol-3-phosphate acyltransferase (C14:0) (EC 2.3.1.15), encoded by (WP_001272784.1 or L097_RS04470) or (L097_RS02630 and L097_RS23725).
- 1-tetradecanoyl-sn-glycerol 3-phosphate + Myristoyl-ACP (n-C14:0ACP) → acyl carrier protein + 1,2-ditetradecanoyl-sn-glycerol 3-phosphate in the cytosol. 1-tetradecanoyl-sn-glycerol 3-phosphate O-acyltransferase (n-C14:0) (EC 2.3.1.51), encoded by L097_RS02800 or WP_000965730.1.
- 1-tetradecanoyl-sn-glycerol 3-phosphate + H2O → Glycerol 3-phosphate + H+ + tetradecanoate (n-C14:0) in the cytosol. Lysophospholipase L1 (2-acylglycerophosphotidate, n-C14:0) (EC 3.1.1.5), encoded by WP_000487685.1 or L097_RS12205.
- Glycerol 3-phosphate + cis-tetradec-7-enoyl-[acyl-carrier protein] (n-C14:1) → 1-tetradec-7-enoyl-sn-glycerol 3-phosphate + acyl carrier protein in the cytosol. glycerol-3-phosphate acyltransferase (C14:1) (EC 2.3.1.15), encoded by (WP_001272784.1 or L097_RS04470) or (L097_RS02630 and L097_RS23725).
- 1-tetradec-7-enoyl-sn-glycerol 3-phosphate + cis-tetradec-7-enoyl-[acyl-carrier protein] (n-C14:1) → acyl carrier protein + 1,2-ditetradec-7-enoyl-sn-glycerol 3-phosphate in the cytosol. 1-tetradec-7-enoyl-sn-glycerol 3-phosphate O-acyltransferase (n-C14:1) (EC 2.3.1.51), encoded by WP_000965730.1 or L097_RS02800.
- CTP + H+ + 1,2-ditetradec-7-enoyl-sn-glycerol 3-phosphate → CDP-1,2-ditetradec-7-enoylglycerol + Diphosphate in the cytosol. CDP-diacylglycerol synthetase (n-C14:1) (EC 2.7.7.41), encoded by WP_000922422.1 or L097_RS17740.
- CDP-1,2-ditetradec-7-enoylglycerol + H2O → CMP + 2 H+ + 1,2-ditetradec-7-enoyl-sn-glycerol 3-phosphate in the cytosol. CDP-Diacylglycerol pyrophostatase (n-C14:1) (EC 3.6.1.26), encoded by L097_RS01230 or WP_000750756.1.
- CDP-1,2-ditetradec-7-enoylglycerol + Glycerol 3-phosphate → CMP + H+ + Phosphatidylglycerophosphate (ditetradec-7-enoyl, n-C14:1) in the cytosol. Phosphatidylglycerol synthase (n-C14:1) (EC 2.7.8.5), encoded by WP_001160192.1 or L097_RS13995.
- H2O + Phosphatidylglycerophosphate (ditetradec-7-enoyl, n-C14:1) → Phosphatidylglycerol (ditetradec-7-enoyl, n-C14:1) + phosphate in the cytosol. phosphatidylglycerol phosphate phosphatase (n-C14:1) (EC 3.1.3.27), encoded by (WP_000154063.1 or L097_RS09450) or (WP_000948636.1 or L097_RS13455).
- CDP-1,2-ditetradec-7-enoylglycerol + L-serine → CMP + H+ + phosphatidylserine (ditetradec-7-enoyl, n-C14:1) in the cytosol. Phosphatidylserine syntase (n-C14:1) (EC 2.7.8.8), encoded by L097_RS04200.
- H+ + phosphatidylserine (ditetradec-7-enoyl, n-C14:1) → CO2 + phosphatidylethanolamine (ditetradec-7-enoyl, n-C14:1) in the cytosol. Phosphatidylserine decarboxylase (n-C14:1) (EC 4.1.1.65), encoded by L097_RS00660 or WP_021294395.1.
- 1-tetradec-7-enoyl-sn-glycerol 3-phosphate + H2O → Glycerol 3-phosphate + H+ + tetradecenoate (n-C14:1) in the cytosol. Lysophospholipase L1 (2-acylglycerophosphotidate, n-C14:1) (EC 3.1.1.5), encoded by WP_000487685.1 or L097_RS12205.
- Glycerol 3-phosphate + Palmitoyl-ACP (n-C16:0ACP) → 1-hexadecanoyl-sn-glycerol 3-phosphate + acyl carrier protein in the cytosol. glycerol-3-phosphate acyltransferase (C16:0) (EC 2.3.1.15), encoded by (L097_RS04470 or WP_001272784.1) or (L097_RS02630 and L097_RS23725).
- 1-hexadecanoyl-sn-glycerol 3-phosphate + Palmitoyl-CoA (n-C16:0CoA) → CoA + 1,2-dihexadecanoyl-sn-glycerol 3-phosphate in the cytosol. palmitoyl-1-acylglycerol-3-phosphate O-acyltransferase (EC 2.3.1.51), encoded by WP_000965730.1 or L097_RS02800.
- CTP + H+ + 1,2-dihexadecanoyl-sn-glycerol 3-phosphate → CDP-1,2-dihexadecanoylglycerol + Diphosphate in the cytosol. CDP-diacylglycerol synthetase (n-C16:0) (EC 2.7.7.41), encoded by WP_000922422.1 or L097_RS17740.
- CDP-1,2-dihexadecanoylglycerol + H2O → CMP + 2 H+ + 1,2-dihexadecanoyl-sn-glycerol 3-phosphate in the cytosol. CDP-Diacylglycerol pyrophostatase (n-C16:0) (EC 3.6.1.26), encoded by L097_RS01230 or WP_000750756.1.
- CDP-1,2-dihexadecanoylglycerol + Glycerol 3-phosphate → CMP + H+ + Phosphatidylglycerophosphate (dihexadecanoyl, n-C16:0) in the cytosol. Phosphatidylglycerol synthase (n-C16:0) (EC 2.7.8.5), encoded by L097_RS13995 or WP_001160192.1.
- H2O + Phosphatidylglycerophosphate (dihexadecanoyl, n-C16:0) → Phosphatidylglycerol (dihexadecanoyl, n-C16:0) + phosphate in the cytosol. phosphatidylglycerol phosphate phosphatase (n-C16:0) (EC 3.1.3.27), encoded by (L097_RS09450 or WP_000154063.1) or (WP_000948636.1 or L097_RS13455).
- CDP-1,2-dihexadecanoylglycerol + L-serine → CMP + H+ + phosphatidylserine (dihexadecanoyl, n-C16:0) in the cytosol. Phosphatidylserine syntase (n-C16:0) (EC 2.7.8.8), encoded by L097_RS04200.
- H+ + phosphatidylserine (dihexadecanoyl, n-C16:0) → CO2 + phosphatidylethanolamine (dihexadecanoyl, n-C16:0) in the cytosol. Phosphatidylserine decarboxylase (n-C16:0) (EC 4.1.1.65), encoded by WP_021294395.1 or L097_RS00660.
- 1-hexadecanoyl-sn-glycerol 3-phosphate + Palmitoyl-ACP (n-C16:0ACP) → acyl carrier protein + 1,2-dihexadecanoyl-sn-glycerol 3-phosphate in the cytosol. 1-hexadecanoyl-sn-glycerol 3-phosphate O-acyltransferase (n-C16:0) (EC 2.3.1.51), encoded by WP_000965730.1 or L097_RS02800.
- 1-hexadecanoyl-sn-glycerol 3-phosphate + H2O → Glycerol 3-phosphate + H+ + Hexadecanoate (n-C16:0) in the cytosol. Lysophospholipase L1 (2-acylglycerophosphotidate, n-C16:0) (EC 3.1.1.5), encoded by WP_000487685.1 or L097_RS12205.
- Glycerol 3-phosphate + cis-hexadec-9-enoyl-[acyl-carrier protein] (n-C16:1) → 1-hexadec-9-enoyl-sn-glycerol 3-phosphate + acyl carrier protein in the cytosol. glycerol-3-phosphate acyltransferase (C16:1) (EC 2.3.1.15), encoded by (WP_001272784.1 or L097_RS04470) or (L097_RS23725 and L097_RS02630).
- 1-hexadec-9-enoyl-sn-glycerol 3-phosphate + cis-hexadec-9-enoyl-[acyl-carrier protein] (n-C16:1) → acyl carrier protein + 1,2-dihexadec-9-enoyl-sn-glycerol 3-phosphate in the cytosol. 1-hexadec-7-enoyl-sn-glycerol 3-phosphate O-acyltransferase (n-C16:1) (EC 2.3.1.51), encoded by WP_000965730.1 or L097_RS02800.
- CTP + H+ + 1,2-dihexadec-9-enoyl-sn-glycerol 3-phosphate → CDP-1,2-dihexadec-9-enoylglycerol + Diphosphate in the cytosol. CDP-diacylglycerol synthetase (n-C16:1) (EC 2.7.7.41), encoded by WP_000922422.1 or L097_RS17740.
- CDP-1,2-dihexadec-9-enoylglycerol + H2O → CMP + 2 H+ + 1,2-dihexadec-9-enoyl-sn-glycerol 3-phosphate in the cytosol. CDP-Diacylglycerol pyrophostatase (n-C16:1) (EC 3.6.1.26), encoded by WP_000750756.1 or L097_RS01230.
- CDP-1,2-dihexadec-9-enoylglycerol + Glycerol 3-phosphate → CMP + H+ + Phosphatidylglycerophosphate (dihexadec-9-enoyl, n-C16:1) in the cytosol. Phosphatidylglycerol synthase (n-C16:1) (EC 2.7.8.5), encoded by L097_RS13995 or WP_001160192.1.
- H2O + Phosphatidylglycerophosphate (dihexadec-9-enoyl, n-C16:1) → Phosphatidylglycerol (dihexadec-9-enoyl, n-C16:1) + phosphate in the cytosol. phosphatidylglycerol phosphate phosphatase (n-C16:1) (EC 3.1.3.27), encoded by (L097_RS09450 or WP_000154063.1) or (L097_RS13455 or WP_000948636.1).
- CDP-1,2-dihexadec-9-enoylglycerol + L-serine → CMP + H+ + phosphatidylserine (dihexadec-9-enoyl, n-C16:1) in the cytosol. Phosphatidylserine syntase (n-C16:1) (EC 2.7.8.8), encoded by L097_RS04200.
- H+ + phosphatidylserine (dihexadec-9-enoyl, n-C16:1) → CO2 + phosphatidylethanolamine (dihexadec-9enoyl, n-C16:1) in the cytosol. Phosphatidylserine decarboxylase (n-C16:1) (EC 4.1.1.65), encoded by L097_RS00660 or WP_021294395.1.
- 1-hexadec-9-enoyl-sn-glycerol 3-phosphate + H2O → Glycerol 3-phosphate + H+ + Hexadecenoate (n-C16:1) in the cytosol. Lysophospholipase L1 (2-acylglycerophosphotidate, n-C16:1) (EC 3.1.1.5), encoded by L097_RS12205 or WP_000487685.1.
- Glycerol 3-phosphate + Octadecanoyl-ACP (n-C18:0ACP) → 1-octadecanoyl-sn-glycerol 3-phosphate + acyl carrier protein in the cytosol. glycerol-3-phosphate acyltransferase (C18:0) (EC 2.3.1.15), encoded by (WP_001272784.1 or L097_RS04470) or (L097_RS02630 and L097_RS23725).
- 1-octadecanoyl-sn-glycerol 3-phosphate + Stearoyl-CoA (n-C18:0CoA) → CoA + 1,2-dioctadecanoyl-sn-glycerol 3-phosphate in the cytosol. stearoyl-1-acylglycerol-3-phosphate O-acyltransferase (EC 2.3.1.51), encoded by WP_000965730.1 or L097_RS02800.
- CTP + H+ + 1,2-dioctadecanoyl-sn-glycerol 3-phosphate → CDP-1,2-dioctadecanoylglycerol + Diphosphate in the cytosol. CDP-diacylglycerol synthetase (n-C18:0) (EC 2.7.7.41), encoded by L097_RS17740 or WP_000922422.1.
- CDP-1,2-dioctadecanoylglycerol + H2O → CMP + 2 H+ + 1,2-dioctadecanoyl-sn-glycerol 3-phosphate in the cytosol. CDP-Diacylglycerol pyrophostatase (n-C18:0) (EC 3.6.1.26), encoded by L097_RS01230 or WP_000750756.1.
- CDP-1,2-dioctadecanoylglycerol + Glycerol 3-phosphate → CMP + H+ + Phosphatidylglycerophosphate (dioctadecanoyl, n-C18:0) in the cytosol. Phosphatidylglycerol synthase (n-C18:0) (EC 2.7.8.5), encoded by L097_RS13995 or WP_001160192.1.
- H2O + Phosphatidylglycerophosphate (dioctadecanoyl, n-C18:0) → Phosphatidylglycerol (dioctadecanoyl, n-C18:0) + phosphate in the cytosol. phosphatidylglycerol phosphate phosphatase (n-C18:0) (EC 3.1.3.27), encoded by (WP_000154063.1 or L097_RS09450) or (WP_000948636.1 or L097_RS13455).
- CDP-1,2-dioctadecanoylglycerol + L-serine → CMP + H+ + phosphatidylserine (dioctadecanoyl, n-C18:0) in the cytosol. Phosphatidylserine syntase (n-C18:0) (EC 2.7.8.8), encoded by L097_RS04200.
- H+ + phosphatidylserine (dioctadecanoyl, n-C18:0) → CO2 + phosphatidylethanolamine (dioctadecanoyl, n-C18:0) in the cytosol. Phosphatidylserine decarboxylase (n-C18:0) (EC 4.1.1.65), encoded by WP_021294395.1 or L097_RS00660.
- 1-octadecanoyl-sn-glycerol 3-phosphate + Octadecanoyl-ACP (n-C18:0ACP) → acyl carrier protein + 1,2-dioctadecanoyl-sn-glycerol 3-phosphate in the cytosol. 1-octadecanoyl-sn-glycerol 3-phosphate O-acyltransferase (n-C18:0) (EC 2.3.1.51), encoded by WP_000965730.1 or L097_RS02800.
- 1-octadecanoyl-sn-glycerol 3-phosphate + H2O → Glycerol 3-phosphate + H+ + octadecanoate (n-C18:0) in the cytosol. Lysophospholipase L1 (2-acylglycerophosphotidate, n-C18:0) (EC 3.1.1.5), encoded by WP_000487685.1 or L097_RS12205.
- Glycerol 3-phosphate + cis-octadec-11-enoyl-[acyl-carrier protein] (n-C18:1) → 1-octadec-11-enoyl-sn-glycerol 3-phosphate + acyl carrier protein in the cytosol. glycerol-3-phosphate acyltransferase (C18:1) (EC 2.3.1.15), encoded by (WP_001272784.1 or L097_RS04470) or (L097_RS02630 and L097_RS23725).
- 1-octadec-11-enoyl-sn-glycerol 3-phosphate + cis-octadec-11-enoyl-[acyl-carrier protein] (n-C18:1) → acyl carrier protein + 1,2-dioctadec-11-enoyl-sn-glycerol 3-phosphate in the cytosol. 1-octadec-7-enoyl-sn-glycerol 3-phosphate O-acyltransferase (n-C18:1) (EC 2.3.1.51), encoded by WP_000965730.1 or L097_RS02800.
- CTP + H+ + 1,2-dioctadec-11-enoyl-sn-glycerol 3-phosphate → CDP-1,2-dioctadec-11-enoylglycerol + Diphosphate in the cytosol. CDP-diacylglycerol synthetase (n-C18:1) (EC 2.7.7.41), encoded by L097_RS17740 or WP_000922422.1.
- CDP-1,2-dioctadec-11-enoylglycerol + H2O → CMP + 2 H+ + 1,2-dioctadec-11-enoyl-sn-glycerol 3-phosphate in the cytosol. CDP-Diacylglycerol pyrophostatase (n-C18:1) (EC 3.6.1.26), encoded by WP_000750756.1 or L097_RS01230.
- CDP-1,2-dioctadec-11-enoylglycerol + Glycerol 3-phosphate → CMP + H+ + Phosphatidylglycerophosphate (dioctadec-11-enoyl, n-C18:1) in the cytosol. Phosphatidylglycerol synthase (n-C18:1) (EC 2.7.8.5), encoded by L097_RS13995 or WP_001160192.1.
- H2O + Phosphatidylglycerophosphate (dioctadec-11-enoyl, n-C18:1) → Phosphatidylglycerol (dioctadec-11-enoyl, n-C18:1) + phosphate in the cytosol. phosphatidylglycerol phosphate phosphatase (n-C18:1) (EC 3.1.3.27), encoded by (WP_000154063.1 or L097_RS09450) or (WP_000948636.1 or L097_RS13455).
- CDP-1,2-dioctadec-11-enoylglycerol + L-serine → CMP + H+ + phosphatidylserine (dioctadec-11-enoyl, n-C18:1) in the cytosol. Phosphatidylserine syntase (n-C18:1) (EC 2.7.8.8), encoded by L097_RS04200.
- H+ + phosphatidylserine (dioctadec-11-enoyl, n-C18:1) → CO2 + phosphatidylethanolamine (dioctadec-11-enoyl, n-C18:1) in the cytosol. Phosphatidylserine decarboxylase (n-C18:1) (EC 4.1.1.65), encoded by L097_RS00660 or WP_021294395.1.
- 1-octadec-11-enoyl-sn-glycerol 3-phosphate + H2O → Glycerol 3-phosphate + H+ + octadecenoate (n-C18:1) in the cytosol. Lysophospholipase L1 (2-acylglycerophosphotidate, n-C18:1) (EC 3.1.1.5), encoded by L097_RS12205 or WP_000487685.1.
- fa4coa,Anteiso-C15:0 CoA Anteisopentadecanoyl-CoA + Glycerol 3-phosphate + H+ → 1-anteisopentadecanoyl-sn-glycerol 3-phosphate (12-methyl-tetradecanoyl, anteiso-C15) + CoA in the cytosol. anteisopentadecanoyl-glycerol-3-phosphate O-acyltransferase (EC 2.3.1.15), encoded by (WP_001272784.1 or L097_RS04470) or (L097_RS02630 and L097_RS23725).
- 1-anteisopentadecanoyl-sn-glycerol 3-phosphate (12-methyl-tetradecanoyl, anteiso-C15) + fa4coa,Anteiso-C15:0 CoA Anteisopentadecanoyl-CoA → CoA + H+ + 1,2-dianteisopentadecanoyl-sn-glycerol 3-phosphate (12-methyl-tetradecanoyl, anteiso-C15) in the cytosol. anteisopentadecanoyl-1-acylglycerol-3-phosphate O-acyltransferase (EC 2.3.1.51), encoded by WP_000965730.1 or L097_RS02800.
- CTP + H+ + 1,2-dianteisopentadecanoyl-sn-glycerol 3-phosphate (12-methyl-tetradecanoyl, anteiso-C15) → CDP-1,2-dianteisopentadecanoylglycerol (12-methyl-tetradecanoyl, anteiso-C15) + Diphosphate in the cytosol. anteisopentadecanoyl-phosphatidate cytidylyltransferase (EC 2.7.7.41), encoded by WP_000922422.1 or L097_RS17740.
- CDP-1,2-dianteisopentadecanoylglycerol (12-methyl-tetradecanoyl, anteiso-C15) + Glycerol 3-phosphate → CMP + H+ + Phosphatidylglycerophosphate (12-methyl-tetradecanoyl, anteiso-C15) in the cytosol. anteisopentadecanoyl-CDPdiacylglycerolsn-glycerol-3-phosphate 3-phosphatidyltransferase (EC 2.7.8.5), encoded by WP_001160192.1 or L097_RS13995.
- H2O + Phosphatidylglycerophosphate (12-methyl-tetradecanoyl, anteiso-C15) → Phosphatidylglycerol (12-methyl-tetradecanoyl, anteiso-C15) + phosphate in the cytosol. anteisopentadecanoyl-Phosphatidylglycerophosphate phosphohydrolase (EC 3.1.3.27), encoded by (WP_000154063.1 or L097_RS09450) or (L097_RS13455 or WP_000948636.1).
- CDP-1,2-dianteisopentadecanoylglycerol (12-methyl-tetradecanoyl, anteiso-C15) + L-serine → CMP + H+ + Phosphatidylserine (12-methyl-tetradecanoyl, anteiso-C15) in the cytosol. anteisopentadecanoyl-CDPdiacylglycerol-serine O-phosphatidyltransferase (EC 2.7.8.8), encoded by L097_RS04200.
- H+ + Phosphatidylserine (12-methyl-tetradecanoyl, anteiso-C15) → CO2 + Phosphatidylethanolamine (12-methyl-tetradecanoyl, anteiso-C15) in the cytosol. anteisopentadecanoyl-phosphatidylserine decarboxylase (EC 4.1.1.65), encoded by L097_RS00660 or WP_021294395.1.
- fa12coa,Anteiso-C17:0 CoA Anteisoheptadecanoyl-CoA + Glycerol 3-phosphate → 1-anteisoheptadecanoyl-sn-glycerol 3-phosphate (14-methyl-hexadecanoyl, anteiso-C17) + CoA in the cytosol. anteisoheptadecanoyl-glycerol-3-phosphate O-acyltransferase (EC 2.3.1.15), encoded by (L097_RS04470 or WP_001272784.1) or (L097_RS23725 and L097_RS02630).
- 1-anteisoheptadecanoyl-sn-glycerol 3-phosphate (14-methyl-hexadecanoyl, anteiso-C17) + fa12coa,Anteiso-C17:0 CoA Anteisoheptadecanoyl-CoA → CoA + 1,2-dianteisoheptadecanoyl-sn-glycerol 3-phosphate (14-methyl-hexadecanoyl, anteiso-C17) in the cytosol. anteisoheptadecanoyl-1-acylglycerol-3-phosphate O-acyltransferase (EC 2.3.1.51), encoded by WP_000965730.1 or L097_RS02800.
- CTP + H+ + 1,2-dianteisoheptadecanoyl-sn-glycerol 3-phosphate (14-methyl-hexadecanoyl, anteiso-C17) → CDP-1,2-dianteisoheptadecanoylglycerol (14-methyl-hexadecanoyl, anteiso-C17) + Diphosphate in the cytosol. anteisoheptadecanoyl-phosphatidate cytidylyltransferase (EC 2.7.7.41), encoded by L097_RS17740 or WP_000922422.1.
- CDP-1,2-dianteisoheptadecanoylglycerol (14-methyl-hexadecanoyl, anteiso-C17) + Glycerol 3-phosphate → CMP + H+ + Phosphatidylglycerophosphate (14-methyl-hexadecanoyl, anteiso-C17) in the cytosol. anteisoheptadecanoyl-CDPdiacylglycerolsn-glycerol-3-phosphate 3-phosphatidyltransferase (EC 2.7.8.5), encoded by WP_001160192.1 or L097_RS13995.
- H2O + Phosphatidylglycerophosphate (14-methyl-hexadecanoyl, anteiso-C17) → Phosphatidylglycerol (14-methyl-hexadecanoyl, anteiso-C17) + phosphate in the cytosol. anteisoheptadecanoyl-Phosphatidylglycerophosphate phosphohydrolase (EC 3.1.3.27), encoded by (L097_RS09450 or WP_000154063.1) or (L097_RS13455 or WP_000948636.1).
- CDP-1,2-dianteisoheptadecanoylglycerol (14-methyl-hexadecanoyl, anteiso-C17) + L-serine → CMP + H+ + Phosphatidylserine (14-methyl-hexadecanoyl, anteiso-C17) in the cytosol. anteisoheptadecanoyl-CDPdiacylglycerol-serine O-phosphatidyltransferase (EC 2.7.8.8), encoded by L097_RS04200.